# Cardiolipin Biosynthesis CL(12:0/a-15:0/i-20:0/i-22:0) (SMP0192370)

Organism: Homo sapiens
Category: Metabolite Pathway / Metabolic

## Description
Cardiolipin (CL) is an important component of the inner mitochondrial membrane where it constitutes about 20% of the total lipid composition. It is essential for the optimal function of numerous enzymes that are involved in mitochondrial energy metabolism (Wikipedia). Cardiolipin biosynthesis occurs mainly in the mitochondria, but there also exists an alternative synthesis route for CDP-diacylglycerol that takes place in the endoplasmic reticulum. This second route may supplement this pathway. All membrane-localized enzymes are coloured dark green in the image. First, dihydroxyacetone phosphate (or glycerone phosphate) from glycolysis is used by the cytosolic enzyme glycerol-3-phosphate dehydrogenase [NAD(+)] to synthesize sn-glycerol 3-phosphate. Second, the mitochondrial outer membrane enzyme glycerol-3-phosphate acyltransferase esterifies an acyl-group to the sn-1 position of sn-glycerol 3-phosphate to form 1-acyl-sn-glycerol 3-phosphate (lysophosphatidic acid or LPA). Third, the enzyme 1-acyl-sn-glycerol-3-phosphate acyltransferase converts LPA into phosphatidic acid (PA or 1,2-diacyl-sn-glycerol 3-phosphate) by esterifying an acyl-group to the sn-2 position of the glycerol backbone. PA is then transferred to the inner mitochondrial membrane to continue cardiolipin synthesis. Fourth, magnesium-dependent phosphatidate cytidylyltransferase catalyzes the conversion of PA into CDP-diacylglycerol. Fifth, CDP-diacylglycerol--glycerol-3-phosphate 3-phosphatidyltransferase synthesizes phosphatidylglycerophosphate (PGP). Sixth, phosphatidylglycerophosphatase and protein-tyrosine phosphatase dephosphorylates PGP to form phosphatidylglycerol (PG). Last, cardiolipin synthase catalyzes the synthesis of cardiolipin by transferring a phosphatidyl group from a second CDP-diacylglycerol to PG. It requires a divalent metal cation cofactor.

## Proteins
Glycerol-3-phosphate dehydrogenase [NAD(+)], cytoplasmic (GPD1, P21695); 1-Acyl-sn-glycerol-3-phosphate acyltransferase epsilon (AGPAT5, Q9NUQ2); Phosphatidate cytidylyltransferase 2 (CDS2, O95674); CDP-diacylglycerol--glycerol-3-phosphate 3-phosphatidyltransferase, mitochondrial (PGS1, Q32NB8); Phosphatidylglycerophosphatase and protein-tyrosine phosphatase 1 (PTPMT1, Q8WUK0); Cardiolipin synthase (CRLS1, Q9UJA2); Glycerol-3-phosphate acyltransferase

## Genes in the diagram
GPAM

## Metabolites
Anteisopentadecanoyl-CoA; CDP-DG(i-20:0/i-22:0); Coenzyme A; Cytidine monophosphate; Cytidine triphosphate; Dihydroxyacetone phosphate; Glycerol 3-phosphate; Hydrogen Ion; Lauroyl-CoA; LysoPA(12:0/0:0); NAD; NADH; PG(16:0/16:0); Phosphate; Pyrophosphate; Water

## Reactions among these elements
1. Dihydroxyacetone phosphate + NADH => Glycerol 3-phosphate + NAD; catalysed by Glycerol-3-phosphate dehydrogenase [NAD(+)], cytoplasmic (GPD1)
2. Lauroyl-CoA + Glycerol 3-phosphate => Coenzyme A + LysoPA(12:0/0:0); catalysed by Glycerol-3-phosphate acyltransferase (GPAM), glycerol-3-phosphate acyltransferase

## References
PMID 16678169, PMID 21173190, PMID 22409430, PMID 16460752, PMID 24549054, PMID 7772607, PMID 14702039, PMID 17974005